Latilactobacillus_sakei_ELA214391__testmultiplegenomes_RAST_fbamodel_SEED_model (TheMEMOLab/SalmonMicrobialGenomeAtlas_SMGA): D-Glutamine and D-glutamate metabolism
Organism: Latilactobacillus sakei
3 reactions and 3 genes.
The model file names no subsystems; reactions are grouped by the subsystem or pathway that their identifiers have in BiGG, VMH, KEGG or MetaCyc, so a group may be only a fragment of its pathway.

1. UDP-N-acetylmuramate:L-alanine ligase (ADP-forming), EC 6.3.2.8
   ATP + L-Alanine + UDP-MurNAc → ADP + Phosphate + H+ + UDP-N-acetylmuramoyl-L-alanine  (cytosol_0)
   Genes: Latilactobacillus_sakei_ELA214391__testmultiplegenomes.RAST.CDS.705

2. UDP-N-acetylmuramoyl-L-alanine:D-glutamate ligase(ADP-forming), EC 6.3.2.9
   ATP + D-Glutamate + UDP-N-acetylmuramoyl-L-alanine → ADP + Phosphate + H+ + UDP-N-acetylmuramoyl-L-alanyl-D-glutamate  (cytosol_0)
   Genes: Latilactobacillus_sakei_ELA214391__testmultiplegenomes.RAST.CDS.815

3. glutamate racemase, EC 5.1.1.3
   L-Glutamate ⇌ D-Glutamate  (cytosol_0)
   Genes: Latilactobacillus_sakei_ELA214391__testmultiplegenomes.RAST.CDS.438

Genes: Latilactobacillus_sakei_ELA214391__testmultiplegenomes.RAST.CDS.705, Latilactobacillus_sakei_ELA214391__testmultiplegenomes.RAST.CDS.815, Latilactobacillus_sakei_ELA214391__testmultiplegenomes.RAST.CDS.438